Drug metabolism in Enterococcus gallinarum EG2
Subsystem of AGORA2 Enterococcus gallinarum EG2, a genome-scale metabolic model of Enterococcus gallinarum EG2, version 2.01. It holds 3 reactions and 4 genes.

1. Cytidine Deaminase (Gemcitabine)
   Gemcitabine + H2O + H+ → 2,2-Difluorodeoxyuridine + Ammonium  (cytosol)
   Genes: 565653.4.1963.peg

2. Cytosine Deaminase (5-Fluorocytosine)
   5-Fluorocytosine + H2O + H+ → 5-Fluorouracil + Ammonium  (cytosol)
   Genes: 565653.4.444.peg or 565653.4.619.peg

3. B-Galactosidase (Lactulose), Extracellular
   H2O + Lactulose → D-Fructose + D-Galactose  (extracellular space)
   Genes: 565653.4.968_9.peg